Nucleotide interconversion in Escherichia coli O145 H28 str 4865 96
Subsystem of AGORA2 Escherichia coli O145 H28 str 4865 96, a genome-scale metabolic model of Escherichia coli O145 H28 str 4865 96, version 2.01. It holds 77 reactions and 46 genes.

1. 2,3-Cyclic UMP 3-nucleotidohydrolase, EC 3.1.4.16
   2,3-cyclic UMP(1-) + H2O → 3-UMP(2-) + H+  (cytosol)
   Genes: DC23_RS15565

2. 2,3-Cyclic CMP 3-nucleotidohydrolase, EC 3.1.4.16
   2,3-Cyclic CMP + H2O → 3-cmp + H+  (cytosol)
   Genes: DC23_RS15565

3. 2,3-Cyclic AMP 3-nucleotidohydrolase, EC 3.1.4.16
   2,3-Cyclic AMP + H2O → 3-AMP(2-) + H+  (cytosol)
   Genes: DC23_RS15565

4. 2,3-Cyclic GMP 3-nucleotidohydrolase, EC 3.1.4.16
   2,3-Cyclic GMP + H2O → 3-GMP + H+  (cytosol)
   Genes: DC23_RS15565

5. Adenylate Kinase, EC 2.7.4.3
   AMP + ATP ⇌ 2 ADP  (cytosol)
   Genes: 1078035.3.3526_17.peg

6. adenylate kinase (Inorganic triphosphate), EC 2.7.4.3
   AMP + triphosphate(5-) ⇌ ADP + Diphosphate  (cytosol)
   Genes: DC23_RS09715

7. Adentylate Kinase (GTP), EC 2.7.4.10, 2.7.4.4
   AMP + GTP ⇌ ADP + GDP  (cytosol)
   Genes: 1078035.3.3526_17.peg

8. Adenylate Cyclase, EC 4.6.1.1
   ATP → 3,5-cyclic AMP(1-) + Diphosphate  (cytosol)
   Genes: (DC23_RS22400 or DC23_RS05600) or (DC23_RS22400 or DC23_RS05600)

9. ADPribose Diphosphatase, EC 3.6.1.13
   ADPribose + H2O → AMP + 2 H+ + alpha-D-Ribose 5-phosphate  (cytosol)
   Genes: DC23_RS22460

10. AMP nucleosidase, EC 3.2.2.4
   AMP + H2O → Adenine + alpha-D-Ribose 5-phosphate  (cytosol)
   Genes: DC23_RS05810

11. adenine deaminase, EC 3.5.4.2
   Adenine + H2O + H+ → Hypoxanthine + Ammonium  (cytosol)
   Genes: DC23_RS07375

12. hypoxanthine dehydrogenase, EC 1.17.1.4
   H2O + Hypoxanthine + NAD+ → H+ + NADH + Xanthine  (cytosol)
   Genes: DC23_RS08880 or DC23_RS08875 or DC23_RS08870

13. Purine-Nucleoside Phosphorylase (Xanthosine), EC 2.4.2.-, 2.4.2.1
   phosphate + xanthosine ⇌ alpha-D-Ribose 1-phosphate + Xanthine  (cytosol)
   Genes: DC23_RS06025

14. Purine-Nucleoside Phosphorylase (Adenosine), EC 2.4.2.1
   Adenosine + phosphate ⇌ Adenine + alpha-D-Ribose 1-phosphate  (cytosol)
   Genes: DC23_RS06025

15. Ap4A hydrolase, EC 3.6.1.41
   P(1),P(4)-bis(5-adenosyl) tetraphosphate(4-) + H2O → 2 ADP + 2 H+  (cytosol)
   Genes: DC23_RS19800

16. 3, 5-Bisphosphate Nucleotidase, EC 3.1.3.7, 3.1.3.97
   H2O + adenosine 3,5-bismonophosphate(4-) → AMP + phosphate  (cytosol)
   Genes: DC23_RS15560

17. ATPcytidine 5-Phosphotransferase, EC 2.7.1.213, 2.7.1.48
   ATP + Cytidine → ADP + CMP + H+  (cytosol)
   Genes: DC23_RS11295

18. cytidine kinase (GTP), EC 2.7.1.213, 2.7.1.48
   Cytidine + GTP → CMP + GDP + H+  (cytosol)
   Genes: DC23_RS11295

19. Cytidylate Kinase (CMP), EC 2.7.4.14, 2.7.4.25
   ATP + CMP ⇌ ADP + CDP  (cytosol)
   Genes: DC23_RS11940

20. adenylate kinase (CTP)
   AMP + CTP ⇌ ADP + CDP  (cytosol)
   Genes: 1078035.3.3526_17.peg

21. Nucleoside-Diphosphate Kinase (ATP:CDP), EC 2.7.4.6
   ATP + CDP ⇌ ADP + CTP  (cytosol)
   Genes: DC23_RS06425

22. dCTP deaminase, EC 3.5.4.13
   CTP + H2O + H+ → Ammonium + UTP  (cytosol)
   Genes: DC23_RS11300

23. CTP Synthase (NH3), EC 6.3.4.2
   ATP + Ammonium + UTP → ADP + CTP + 2 H+ + phosphate  (cytosol)
   Genes: DC23_RS06740

24. ribonucleoside-triphosphate reductase (CTP), EC 1.17.4.2
   CTP + Reduced thioredoxin → dCTP + H2O + Oxidized thioredoxin  (cytosol)
   Genes: DC23_RS15445

25. adenylate kinase (dCTP)
   AMP + dCTP ⇌ ADP + dCDP  (cytosol)
   Genes: 1078035.3.3526_17.peg

26. Cytidylate Kinase (dCMP), EC 2.7.4.13, 2.7.4.14, 2.7.4.25
   ATP + dCMP ⇌ ADP + dCDP  (cytosol)
   Genes: DC23_RS11940

27. Nucleoside-Diphosphate Kinase (ATP:dCDP), EC 2.7.4.6
   ATP + dCDP ⇌ ADP + dCTP  (cytosol)
   Genes: DC23_RS06425

28. dCTP deaminase, EC 3.5.4.13
   dCTP + H2O + H+ → dUTP + Ammonium  (cytosol)
   Genes: DC23_RS11300

29. adenylate kinase (dUTP)
   AMP + dUTP ⇌ ADP + dUDP  (cytosol)
   Genes: 1078035.3.3526_17.peg

30. Nucleoside-Diphosphate Kinase (ATP:dUDP), EC 2.7.4.6
   ATP + dUDP ⇌ ADP + dUTP  (cytosol)
   Genes: DC23_RS06425

31. UTPcytidine 5-phosphotransferase, EC 2.7.1.48
   Cytidine + UTP → CMP + H+ + UDP  (cytosol)
   Genes: DC23_RS11295

32. Nucleoside-Diphosphate Kinase (ATP:UDP), EC 2.7.4.6
   ATP + UDP ⇌ ADP + UTP  (cytosol)
   Genes: 1078035.3.753_16.peg

33. ribonucleoside-triphosphate reductase (UTP), EC 1.17.4.2
   Reduced thioredoxin + UTP → dUTP + H2O + Oxidized thioredoxin  (cytosol)
   Genes: DC23_RS15445

34. Uridine triphosphate:AMP phosphotransferase, EC 2.7.4.10
   AMP + UTP ⇌ ADP + UDP  (cytosol)
   Genes: 1078035.3.3526_17.peg

35. Ribonucleoside-Diphosphate Reductase (CDP), EC 1.17.4.1
   CDP + Reduced thioredoxin → dCDP + H2O + Oxidized thioredoxin  (cytosol)
   Genes: DC23_RS17495 or (DC23_RS13760 and DC23_RS13755 and DC23_RS13765) or DC23_RS17500

36. Deoxyguanylate Kinase (dGMP:ATP), EC 2.7.4.12, 2.7.4.13, 2.7.4.8
   ATP + dGMP ⇌ ADP + dGDP  (cytosol)
   Genes: DC23_RS14300 or DC23_RS10600

37. adenylate kinase (dGTP)
   AMP + dGTP ⇌ ADP + dGDP  (cytosol)
   Genes: 1078035.3.3526_17.peg

38. Nucleoside-Diphosphate Kinase (ATP:dGDP), EC 2.7.4.6
   ATP + dGDP ⇌ ADP + dGTP  (cytosol)
   Genes: DC23_RS06425

39. Deoxyuridine Kinase (ATP:Deoxyuridine), EC 2.7.1.145, 2.7.1.21
   ATP + Deoxyuridine → ADP + dUMP + H+  (cytosol)
   Genes: DC23_RS02200

40. Thymidylate Synthase, EC 2.1.1.45
   dUMP + 5,10-Methylenetetrahydrofolate → 7,8-Dihydrofolate + dTMP  (cytosol)
   Genes: 1078035.3.3018_20.peg

41. DTMP Kinase, EC 2.7.4.12, 2.7.4.13, 2.7.4.9
   ATP + dTMP → ADP + dTDP  (cytosol)
   Genes: DC23_RS04270

42. adenylate kinase (dTTP)
   AMP + dTTP ⇌ ADP + dTDP  (cytosol)
   Genes: 1078035.3.3526_17.peg

43. Nucleoside-Diphosphate Kinase (ATP:dTDP), EC 2.7.4.6
   ATP + dTDP ⇌ ADP + dTTP  (cytosol)
   Genes: DC23_RS06425

44. Deoxyuridine Phosphorylase, EC 2.4.2.1, 2.4.2.2, 2.4.2.3, 2.4.2.4
   Deoxyuridine + phosphate ⇌ 2-Deoxy-D-ribose 1-phosphate + uracil  (cytosol)
   Genes: DC23_RS06025

45. guanosine-5-triphosphate,3-diphosphate diphosphatase, EC 3.6.1.40
   Guanosine 3-diphosphate 5-triphosphate + H2O → H+ + phosphate + Guanosine 3,5-bis(diphosphate)  (cytosol)
   Genes: DC23_RS05460

46. guanosine-3,5-bis(diphosphate) 3-diphosphatase, EC 3.1.7.2
   H2O + Guanosine 3,5-bis(diphosphate) → GDP + Diphosphate  (cytosol)
   Genes: DC23_RS10590 or DC23_RS06720

47. Inosine hydrolase, EC 3.2.2.8
   H2O + Inosine → Hypoxanthine + D-ribose  (cytosol)
   Genes: DC23_RS19695 or DC23_RS17810

48. Nucleoside-Diphosphate Kinase (ATP:GDP), EC 2.7.4.6
   ATP + GDP ⇌ ADP + GTP  (cytosol)
   Genes: DC23_RS06425

49. 5-Nucleotidase (dAMP), EC 3.1.3.5, 3.1.3.89
   dAMP(2-) + H2O → 2-deoxyadenosine + phosphate  (cytosol)
   Genes: DC23_RS09685

50. Deoxyadenosine Deaminase, EC 3.5.4.4
   2-deoxyadenosine + H2O + H+ → Deoxyinosine + Ammonium  (cytosol)
   Genes: DC23_RS23990

51. 5-Nucleotidase (AMP), EC 3.1.3.5
   AMP + H2O → Adenosine + phosphate  (cytosol)
   Genes: DC23_RS09685

52. 5-Nucleotidase (dGMP), EC 3.1.3.5, 3.1.3.89
   dGMP + H2O → Deoxyguanosine + phosphate  (cytosol)
   Genes: DC23_RS09685

53. Ribonucleoside-Diphosphate Reductase (ADP), EC 1.17.4.1
   ADP + Reduced thioredoxin → dADP + H2O + Oxidized thioredoxin  (cytosol)
   Genes: DC23_RS17495 or (DC23_RS13765 and DC23_RS13755 and DC23_RS13760) or DC23_RS17500

54. adenylate kinase (dATP)
   AMP + dATP ⇌ ADP + dADP  (cytosol)
   Genes: 1078035.3.3526_17.peg

55. guanylate kinase (GMPdATP), EC 2.7.4.8
   dATP + GMP ⇌ dADP + GDP  (cytosol)
   Genes: DC23_RS14300 or DC23_RS10600

56. Nucleoside-Diphosphate Kinase (ATP:dADP), EC 2.7.4.6
   ATP + dADP ⇌ ADP + dATP  (cytosol)
   Genes: DC23_RS06425

57. ATP:AMP Phosphotransferase Ec:2.7.4.11
   ATP + dAMP(2-) ⇌ ADP + dADP  (cytosol)
   Genes: DC23_RS09715

58. Ribonucleoside-Diphosphate Reductase (GDP), EC 1.17.4.1
   GDP + Reduced thioredoxin → dGDP + H2O + Oxidized thioredoxin  (cytosol)
   Genes: DC23_RS17495 or (DC23_RS13760 and DC23_RS13755 and DC23_RS13765) or DC23_RS17500

59. Ribonucleoside-Diphosphate Reductase (UDP), EC 1.17.4.1
   Reduced thioredoxin + UDP → dUDP + H2O + Oxidized thioredoxin  (cytosol)
   Genes: DC23_RS17495 or (DC23_RS13760 and DC23_RS13755 and DC23_RS13765) or DC23_RS17500

60. ribonucleoside-triphosphate reductase (ATP), EC 1.17.4.2
   ATP + Reduced thioredoxin → dATP + H2O + Oxidized thioredoxin  (cytosol)
   Genes: DC23_RS15445

61. ribonucleoside-triphosphate reductase (GTP), EC 1.17.4.2
   GTP + Reduced thioredoxin → dGTP + H2O + Oxidized thioredoxin  (cytosol)
   Genes: DC23_RS15445

62. Sulfate Adenylyltransferase, EC 2.7.7.4
   ATP + H+ + sulfate → 5-adenylyl sulfate(2-) + Diphosphate  (cytosol)
   Genes: 1078035.3.2935_9.peg or 1078035.3.2936_10.peg

63. Adenylyl-Sulfate Kinase, EC 2.7.1.25
   5-adenylyl sulfate(2-) + ATP → ADP + H+ + Phosphoadenosine phosphosulfate  (cytosol)
   Genes: 1078035.3.2934.peg

64. Thymidine Kinase (ATP:Thymidine), EC 2.7.1.145, 2.7.1.21
   ATP + Thymidine → ADP + dTMP + H+  (cytosol)
   Genes: DC23_RS02200

65. UMP Kinase, EC 2.7.4.14, 2.7.4.22, 2.7.4.4
   ATP + UMP ⇌ ADP + UDP  (cytosol)

66. Adenylosuccinate Synthase, EC 6.3.4.4
   L-aspartate + GTP + IMP → N6-(1,2-Dicarboxyethyl)-AMP + GDP + 2 H+ + phosphate  (cytosol)
   Genes: 1078035.3.4639.peg

67. ITPcytidine 5-phosphotransferase, EC 2.7.4.14
   Cytidine + ITP(3-) → CMP + H+ + IDP(3-)  (cytosol)
   Genes: DC23_RS11940

68. Nucleoside-Diphosphate Kinase (ATP:IDP), EC 2.7.4.6
   ATP + IDP(3-) ⇌ ADP + ITP(3-)  (cytosol)
   Genes: DC23_RS06425

69. Guanylate Kinase (GMP:ATP), EC 2.7.4.8
   ATP + GMP ⇌ ADP + GDP  (cytosol)
   Genes: DC23_RS14300 or DC23_RS10600

70. GMP Reductase, EC 1.7.1.7
   GMP + 2 H+ + NADPH → IMP + NADP+ + Ammonium  (cytosol)
   Genes: 1078035.3.585.peg

71. IMP Dehydrogenase, EC 1.1.1.205
   H2O + IMP + NAD+ → H+ + NADH + Xanthosine 5-phosphate  (cytosol)
   Genes: 1078035.3.771_19.peg

72. GMP Synthase, EC 6.3.5.2
   ATP + L-glutamine + H2O + Xanthosine 5-phosphate → AMP + L-glutamate + GMP + 2 H+ + Diphosphate  (cytosol)
   Genes: 1078035.3.770_17.peg

73. 5-Nucleotidase (GMP), EC 3.1.3.5
   GMP + H2O → Guanosine + phosphate  (cytosol)
   Genes: DC23_RS09685

74. Guanosine ribohydrolase, EC 3.2.2.1
   Guanosine + H2O → Guanine + D-ribose  (cytosol)
   Genes: DC23_RS17810 or DC23_RS19695

75. guanosine kinase, EC 2.7.1.73
   ATP + Guanosine → ADP + GMP + H+  (cytosol)
   Genes: DC23_RS09700

76. 5-Nucleotidase (XMP), EC 3.1.3.5
   H2O + Xanthosine 5-phosphate → phosphate + xanthosine  (cytosol)
   Genes: DC23_RS09685

77. Xanthosine hydrolase, EC 3.2.2.8
   H2O + xanthosine → D-ribose + Xanthine  (cytosol)
   Genes: DC23_RS19695 or DC23_RS17810